Glycerophospholipid metabolism in Fusobacterium animalis
Subsystem of 76859.52 (emmamglass/PATHGENN), a genome-scale metabolic model of Fusobacterium animalis. It holds 17 reactions and 21 genes.
The model file names no subsystems; reactions are grouped by the subsystem or pathway that their identifiers have in BiGG, VMH, KEGG or MetaCyc, so a group may be only a fragment of its pathway.
The model names genes by KEGG entries, such as fus:HMPREF0409_01148. These are probably homologs, not this organism's own genes.

1. Phsophatidyl-L-serine carboxy-lyase, EC 4.1.1.65
   ps_BS + H+ <-> Phosphatidylethanolamine + CO2  (cytosol)
   Genes: fus:HMPREF0409_01148 or lbl:LBL_1850 or lbi:LEPBI_I2554 or laj:A0128_11655

2. L-2-Lysophosphatidylethanolamine aldehydohydrolase, EC 3.1.1.5
   L-1-Lysophosphatidylethanolamine + H2O <-> Carboxylic acid + Glycerophosphoethanolamine + H+  (cytosol)
   Genes: aym:YM304_37040

3. 1-Acyl-sn-glycero-3-phosphoethanolamine aldehydohydrolase, EC 3.1.1.5
   L-2-Lysophosphatidylethanolamine + H2O <-> Carboxylic acid + H+ + Glycerophosphoethanolamine  (cytosol)
   Genes: aym:YM304_37040

4. 2-Lysophosphatidylcholine Acylhydrolase, EC 3.1.1.5
   2-Lysolecithin + H2O <-> Carboxylic acid + H+ + Glycerophosphocholine  (cytosol)
   Genes: aym:YM304_37040

5. 2-Acyl-sn-glycero-3-phosphocholine acylhydrolase, EC 3.1.1.5
   3-Lysolecithin + H2O <-> Glycerophosphocholine + H+ + Fatty acid  (cytosol)
   Genes: aym:YM304_37040

6. Sn-Glycero-3-Phosphocholine Glycerophosphohydrolase, EC 3.1.4.2, 3.1.4.46
   H2O + Glycerophosphocholine -> Choline + H+ + Glycerol-3-phosphate  (cytosol)
   Genes: fus:HMPREF0409_01777 or fne:FSDG_02392 or fus:HMPREF0409_01413

7. RXN-6841, EC 1.1.5.3, 1.1.99.5
   Glycerol-3-phosphate + FAD <-> Glycerone-phosphate + FADH2  (cytosol)
   Genes: fne:FSDG_02083

8. 1.1.1.8-RXN, EC 1.1.1.94
   NAD + Glycerol-3-phosphate <-> NADH + H+ + Glycerone-phosphate  (cytosol)
   Genes: fne:FSDG_00556

9. Glycerol-3-Phosphate Dehydrogenase (Nad(P)+)-(Nadp), EC 1.1.1.94
   NADP + Glycerol-3-phosphate <-> NADPH + H+ + Glycerone-phosphate  (cytosol)
   Genes: fne:FSDG_00556

10. CTP:sn-glycerol-3-phosphate cytidylyltransferase, EC 2.7.7.39
   CTP + Glycerol-3-phosphate <-> CDPglycerol + PPi  (cytosol)
   Genes: fnu:FN0930

11. CDPdiacylglycerol:sn-glycerol-3-phosphate 3-phosphatidyltransferase, EC 2.7.8.5
   Glycerol-3-phosphate + CDP-diacylglycerol <-> CMP + H+ + Phosphatidylglycerophosphate  (cytosol)
   Genes: fus:HMPREF0409_01501 or fus:HMPREF0409_01011

12. Phosphatidylglycerophosphate phosphohydrolase, EC 3.1.3.27
   Phosphatidylglycerophosphate + H2O <-> Phosphatidylglycerol + Phosphate  (cytosol)
   Genes: fne:FSDG_01823

13. cardiolipin synthase, EC 2.7.8.-
   2 Phosphatidylglycerol <-> Cardiolipin + Glycerol  (cytosol)
   Genes: fne:FSDG_00540

14. Glycerophosphodiester phosphodiesterase (Glycerophosphoethanolamine), EC 3.1.4.2, 3.1.4.46
   H2O + Glycerophosphoethanolamine -> H+ + Glycerol-3-phosphate + Aminoethanol  (cytosol)
   Genes: fus:HMPREF0409_01777 or fne:FSDG_02392 or fus:HMPREF0409_01413

15. Ethanolamine Ammonia-Lyase (Acetaldehyde-Forming), EC 4.3.1.7
   Aminoethanol -> NH3 + Acetaldehyde  (cytosol)
   Genes: fus:HMPREF0409_01872 or fus:HMPREF0409_01873 or fne:FSDG_02303

16. CTP:phosphatidate cytidyltransferase, EC 2.7.7.41
   1,2-diacyl-sn-glycerol 3-phosphate + CTP <-> PPi + CDP-diacylglycerol  (cytosol)
   Genes: fne:FSDG_00134 or fne:FSDG_00151

17. S-adenosylmethionine:diacylglycerylhomoserine N-methyltransferase (diacylglyceryl-N,N,N-trimethylhomoserine-forming)
   DGHS + 3 S-Adenosyl-L-methionine <-> DGTS + 3 S-Adenosyl-homocysteine + 3 H+  (cytosol)
   Genes: oan:Oant_1727